Organism: Drosophila melanogaster
Category: Metabolic

Description:
A triglyceride (TG, triacylglycerol, TAG, or triacylglyceride) is an ester derived from glycerol and three fatty acids. Triglycerides are the main constituents of body fat in humans and other animals, as well as vegetable fat (Wikipedia). De novo biosynthesis of triglycerides is also known as the phosphatidic acid pathway. All membrane-localized enzymes are coloured dark green in the image. First, dihydroxyacetone phosphate (or glycerone phosphate) from glycolysis is used by the cytoplasmic enzyme glycerol-3-phosphate dehydrogenase [NAD(+)] to synthesize sn-glycerol 3-phosphate. Second, the mitochondrial outer membrane enzyme glycerol-3-phosphate acyltransferase esterifies an acyl-group to the sn-1 position of sn-glycerol 3-phosphate to form 1-acyl-sn-glycerol 3-phosphate (lysophosphatidic acid or LPA). The next three steps are localized to the endoplasmic reticulum membrane. The enzyme 1-acyl-sn-glycerol-3-phosphate acyltransferase converts LPA into phosphatidic acid (1,2-diacyl-sn-glycerol 3-phosphate) by esterifying an acyl-group to the sn-2 position of the glycerol backbone. Next, phosphatidate phosphatase catalyzes the conversion of phosphatidic acid into diacylglycerol. Last, the enzyme diacylglycerol O-acyltransferase synthesizes triacylglycerol from diacylglycerol and a fatty acyl-CoA.

Reactions and transport:
1. NADH + Dihydroxyacetone phosphate + Hydrogen Ion => NAD + Glycerol 3-phosphate; catalyst: Glycerol-3-phosphate dehydrogenase [NAD(+)], cytoplasmic (Gpdh)
2. Pentadecanoyl-CoA + Glycerol 3-phosphate => Coenzyme A + LPA(15:0/0:0); catalyst: BcDNA.GH07066 (mino)
3. Transport: LPA(15:0/0:0) [Mitochondrial Outer Membrane] => LPA(15:0/0:0) [Endoplasmic Reticulum Membrane]
4. Pentadecanoyl-CoA + LPA(15:0/0:0) => Coenzyme A + PA(15:0/15:0); catalyst: 1-acyl-sn-glycerol-3-phosphate acyltransferase (Agpat1)
5. Water + PA(15:0/15:0) => Phosphate + DG(15:0/15:0/0:0); catalyst: Phosphatidate phosphatase (wun)
6. Eicosanoyl-CoA + DG(15:0/15:0/0:0) => TG(15:0/15:0/20:0) + Coenzyme A; catalyst: O-acyltransferase (CG8112)

Linked pathways:
Glycolysis via Dihydroxyacetone phosphate

Proteins:
Putative phosphatidate phosphatase (wun, Q9V576); BcDNA.GH07066 (mino, Q9Y137); O-acyltransferase (CG8112, Q8MYW9); 1-acyl-sn-glycerol-3-phosphate acyltransferase (Agpat1, Q9VYJ4); Glycerol-3-phosphate dehydrogenase [NAD(+)], cytoplasmic (Gpdh, Q9VML0)

Metabolites:
Coenzyme A; DG(15:0/15:0/0:0); Dihydroxyacetone phosphate; Eicosanoyl-CoA; Glycerol 3-phosphate; Hydrogen Ion; LPA(15:0/0:0); NAD; NADH; PA(15:0/15:0); Pentadecanoyl-CoA; Phosphate; TG(15:0/15:0/20:0); Water

Pathway: De Novo Triacylglycerol Biosynthesis TG(15:0/15:0/20:0) (SMP0095884, PW096907)